# Lysine biosynthesis - Streptococcus pneumoniae TIGR4 (virulent serotype 4)
KEGG pathway spn00300
Organism: Streptococcus pneumoniae TIGR4 (virulent serotype 4) (Prokaryotes > Bacteria > Bacilli > Streptococcus)
Genes are placed on KEGG's reference pathway by orthology. The organism may not use every step.
Class: Metabolism > Amino acid metabolism

Lysine biosynthesis, acetyl-DAP pathway, aspartate => lysine (module M00525, partly present):
1) L-Aspartate => 4-Phospho-L-aspartate. ATP + L-Aspartate <=> ADP + 4-Phospho-L-aspartate (R00480, EC 2.7.2.4). Catalysed by aspartate kinase: SP_0413.
2) 4-Phospho-L-aspartate => L-Aspartate 4-semialdehyde. L-Aspartate 4-semialdehyde + Orthophosphate + NADP+ <=> 4-Phospho-L-aspartate + NADPH + H+ (R02291, EC 1.2.1.11). Catalysed by aspartate-semialdehyde dehydrogenase: asd (SP_1013).
3) L-Aspartate 4-semialdehyde => (2S,4S)-4-Hydroxy-2,3,4,5-tetrahydrodipicolinate. L-Aspartate 4-semialdehyde + Pyruvate <=> (2S,4S)-4-Hydroxy-2,3,4,5-tetrahydrodipicolinate + H2O (R10147, EC 4.3.3.7). Catalysed by 4-hydroxy-tetrahydrodipicolinate synthase: dapA (SP_1014).
4) (2S,4S)-4-Hydroxy-2,3,4,5-tetrahydrodipicolinate => 2,3,4,5-Tetrahydrodipicolinate. 2,3,4,5-Tetrahydrodipicolinate + NAD+ + H2O <=> (2S,4S)-4-Hydroxy-2,3,4,5-tetrahydrodipicolinate + NADH + H+ (R04198, EC 1.17.1.8). Catalysed by 4-hydroxy-tetrahydrodipicolinate reductase: dapB (SP_1555). Alternatively: 2,3,4,5-Tetrahydrodipicolinate + NADP+ + H2O <=> (2S,4S)-4-Hydroxy-2,3,4,5-tetrahydrodipicolinate + NADPH + H+ (R04199, EC 1.17.1.8). Catalysed by 4-hydroxy-tetrahydrodipicolinate reductase: dapB.
5) 2,3,4,5-Tetrahydrodipicolinate => N-Acetyl-L-2-amino-6-oxopimelate. Reaction R04364. No gene is listed for this step.
6) N-Acetyl-L-2-amino-6-oxopimelate => N6-Acetyl-LL-2,6-diaminoheptanedioate. N6-Acetyl-LL-2,6-diaminoheptanedioate + 2-Oxoglutarate <=> N-Acetyl-L-2-amino-6-oxopimelate + L-Glutamate (R04467, EC 2.6.1.-). Catalysed by aminotransferase: araT (SP_0035).
7) N6-Acetyl-LL-2,6-diaminoheptanedioate <=> LL-2,6-Diaminoheptanedioate. N6-Acetyl-LL-2,6-diaminoheptanedioate + H2O <=> Acetate + LL-2,6-Diaminoheptanedioate (R02733, EC 3.5.1.47). Catalysed by N-acetyldiaminopimelate deacetylase: SP_2096.
8) LL-2,6-Diaminoheptanedioate <=> meso-2,6-Diaminoheptanedioate. Reaction R02735. No gene is listed for this step.
9) meso-2,6-Diaminoheptanedioate => L-Lysine. meso-2,6-Diaminoheptanedioate <=> L-Lysine + CO2 (R00451, EC 4.1.1.20). Catalysed by diaminopimelate decarboxylase: lysA (SP_1978).

Lysine biosynthesis, succinyl-DAP pathway, aspartate => lysine (module M00016, partly present):
1) L-Aspartate => 4-Phospho-L-aspartate. Reaction R00480 (SP_0413), as in step 1 of module M00525.
2) 4-Phospho-L-aspartate => L-Aspartate 4-semialdehyde. Reaction R02291 (asd), as in step 2 of module M00525.
3) L-Aspartate 4-semialdehyde => (2S,4S)-4-Hydroxy-2,3,4,5-tetrahydrodipicolinate. Reaction R10147 (dapA), as in step 3 of module M00525.
4) (2S,4S)-4-Hydroxy-2,3,4,5-tetrahydrodipicolinate => 2,3,4,5-Tetrahydrodipicolinate. Reaction R04198 (dapB), as in step 4 of module M00525. Alternatively: Reaction R04199 (dapB), as in step 4 of module M00525.
5) 2,3,4,5-Tetrahydrodipicolinate => N-Succinyl-2-L-amino-6-oxoheptanedioate. Succinyl-CoA + 2,3,4,5-Tetrahydrodipicolinate + H2O <=> CoA + N-Succinyl-2-L-amino-6-oxoheptanedioate (R04365, EC 2.3.1.117). Catalysed by 2,3,4,5-tetrahydropyridine-2,6-dicarboxylate N-succinyltransferase: SP_2097.
6) N-Succinyl-2-L-amino-6-oxoheptanedioate <=> N-Succinyl-LL-2,6-diaminoheptanedioate. Reaction R04475. No gene is listed for this step.
7) N-Succinyl-LL-2,6-diaminoheptanedioate => LL-2,6-Diaminoheptanedioate. N-Succinyl-LL-2,6-diaminoheptanedioate + H2O <=> Succinate + LL-2,6-Diaminoheptanedioate (R02734, EC 3.5.1.18). Catalysed by succinyl-diaminopimelate desuccinylase: SP_0150.
8) LL-2,6-Diaminoheptanedioate <=> meso-2,6-Diaminoheptanedioate. Reaction R02735. No gene is listed for this step.
9) meso-2,6-Diaminoheptanedioate => L-Lysine. Reaction R00451 (lysA), as in step 9 of module M00525.

Further reactions:
* UDP-N-acetylmuramoyl-L-alanyl-gamma-D-glutamyl-meso-2,6-diaminopimelate => UDP-N-acetylmuramoyl-L-alanyl-D-glutamyl-6-carboxy-L-lysyl-D-alanyl-D-alanine. ATP + UDP-N-acetylmuramoyl-L-alanyl-gamma-D-glutamyl-meso-2,6-diaminopimelate + D-Alanyl-D-alanine <=> ADP + Orthophosphate + UDP-N-acetylmuramoyl-L-alanyl-D-glutamyl-6-carboxy-L-lysyl-D-alanyl-D-alanine (R04617, EC 6.3.2.10). Catalysed by UDP-N-acetylmuramoyl-tripeptide--D-alanyl-D-alanine ligase: murF (SP_1670).
* L-Homoserine <=> L-Aspartate 4-semialdehyde. L-Homoserine + NAD+ <=> L-Aspartate 4-semialdehyde + NADH + H+ (R01773, EC 1.1.1.3). Catalysed by homoserine dehydrogenase: hom (SP_1361).
* L-Homoserine <=> L-Aspartate 4-semialdehyde. L-Homoserine + NADP+ <=> L-Aspartate 4-semialdehyde + NADPH + H+ (R01775, EC 1.1.1.3). Catalysed by homoserine dehydrogenase: hom.
